Opitutus_sp_GAS368 (AuReMe/HoloInteract): UTP and CTP de novo biosynthesis
Organism: Opitutus sp. GAS368
3 reactions and 4 genes.

1. cytidylate kinase
   ATP + UMP → ADP + UDP  (cytosol)
   Genes: (BLU29_RS10295) or (BLU29_RS01785)

2. nucleoside-diphosphate kinase
   ATP + UDP → ADP + UTP  (cytosol)
   Genes: BLU29_RS16890

3. CTP synthase
   ATP + UTP + L-glutamine + H2O → 2 H+ + ADP + phosphate + CTP + L-glutamate  (cytosol)
   Genes: BLU29_RS02875

Genes: BLU29_RS02875, BLU29_RS10295, BLU29_RS01785, BLU29_RS16890